One subsystem of Clostridium difficile R20291 (csbl/Jenior_CdifficileGENRE_2021), a genome-scale metabolic model of Clostridioides difficile R20291: 4 reactions and 2 genes.
The model file names no subsystems; reactions are grouped by the subsystem or pathway that their identifiers have in BiGG, VMH, KEGG or MetaCyc, so a group may be only a fragment of its pathway.

1. rxn07875, EC 1.2.1.-, 1.2.1.86
   H2O + NAD + Geranial ⇌ NADH + 2 H+ + Geranic acid  (cytosol)
   Genes: 645463.3.peg.3276

2. 3-hydroxy-3-(4-methylpent-3-en-1-yl)glutaryl-CoA acetate-lyase (7-methyl-3-oxooct-6-enoyl-CoA-forming), EC 4.1.3.26, 4.1.3.4
   3-Hydroxy-3-(4-methylpent-3-en-1-yl)glutaryl-CoA ⇌ Acetate + 7-Methyl-3-oxo-6-octenoyl-CoA  (cytosol)
   Genes: 645463.3.peg.2288

3. rxn07876, EC 1.2.1.-
   H2O + NAD + (R)-(+)-Citronellal ⇌ NADH + 2 H+ + Citronellate  (cytosol)
   Genes: 645463.3.peg.3276

4. rxn07885, EC 1.2.1.-
   H2O + NAD + (S)-(-)-Citronellal ⇌ NADH + 2 H+ + Citronellate  (cytosol)
   Genes: 645463.3.peg.3276

Genes: 645463.3.peg.3276, 645463.3.peg.2288

Subsystem: Geraniol degradation